One subsystem of Path2Models BMID000000140252, a genome-scale metabolic model of Syntrophobacter fumaroxidans (strain DSM 10017 / MPOB): 12 reactions and 13 genes.
The model assigns no subsystems; reactions are grouped by the KEGG pathway of their KEGG reaction, so a group may be only a fragment of its pathway. Arrows are two-way because the pipeline did not curate directions.

- CoA + acetoacetyl-CoA(4-) ⇌ 2 acetyl-CoA(4-) in the intracellular. Acetyl-CoA:acetyl-CoA C-acetyltransferase (EC 2.3.1.16, 2.3.1.9), encoded by Sfum_2280 or Sfum_3582. KEGG R00238.
- 2 H(+) + 2 hydrogen peroxide + 2 superoxide + Cinnavalininate ⇌ 2 3-hydroxyanthranilate + 4 dioxygen in the intracellular. R02670 (EC 1.11.1.21, 1.11.1.6), encoded by Sfum_1721. KEGG R02670.
- dioxygen + L-tryptophan zwitterion ⇌ CO(2) + H2O + indole-3-acetamide in the intracellular. L-tryptophan:oxygen 2-oxidoreductase (decarboxylating) (EC 1.13.12.3), no gene assigned. KEGG R00679.
- CoA + 2-oxoadipate(2-) + NAD(+) ⇌ NADH(2-) + CO(2) + glutaryl-CoA(5-) in the intracellular. 2-oxoadipate dehydrogenase complex (EC 1.2.1.52, 1.2.4.2, 1.8.1.4, 2.3.1.61), encoded by Sfum_3547. KEGG R01933.
- H(+) + NADH(2-) + acetoacetyl-CoA(4-) ⇌ (S)-3-hydroxybutanoyl-CoA(4-) + NAD(+) in the intracellular. (S)-3-Hydroxybutanoyl-CoA:NAD+ oxidoreductase (EC 1.1.1.157, 1.1.1.211, 1.1.1.35), encoded by Sfum_3583. KEGG R01975.
- H2O + crotonoyl-CoA(4-) ⇌ (S)-3-hydroxybutanoyl-CoA(4-) in the intracellular. (S)-3-Hydroxybutanoyl-CoA hydro-lyase (EC 4.2.1.-, 4.2.1.116, 4.2.1.17, 4.2.1.55), encoded by MetaCyc_GH6P_1424_MONOMER or MetaCyc_GH6P_3639_MONOMER. KEGG R03026.
- H2O + indole-3-acetaldehyde + NAD(+) ⇌ 2 H(+) + NADH(2-) + indole-3-acetate in the intracellular. Indole-3-acetaldehyde:NAD+ oxidoreductase (EC 1.2.1.3), encoded by MetaCyc_GH6P_1338_MONOMER. KEGG R02678.
- H(+) + indole-3-acetonitrile + 2 H2O ⇌ H(+) + NH4(+) + indole-3-acetate in the intracellular. 3-Indoleacetonitrile aminohydrolase (EC 3.5.5.1), encoded by Sfum_2312 or MetaCyc_GH6P_624_MONOMER or MetaCyc_GH6P_1081_MONOMER or MetaCyc_GH6P_2350_MONOMER. KEGG R03093.
- H2O + indole-3-acetamide ⇌ NH4(+) + indole-3-acetate in the intracellular. Indole-3-acetamide amidohydrolase (EC 3.5.1.4), encoded by MetaCyc_GH6P_3420_MONOMER. KEGG R03096.
- 2 H(+) + NADH(2-) + (5-hydroxyindol-3-yl)acetate ⇌ (5-hydroxyindol-3-yl)acetaldehyde + H2O + NAD(+) in the intracellular. 5-Hydroxyindoleacetaldehyde:NAD+ oxidoreductase (EC 1.2.1.3), encoded by MetaCyc_GH6P_1338_MONOMER. KEGG R04903.
- indole-3-acetamide ⇌ indole-3-acetonitrile + H2O in the intracellular. Indole-3-acetamide hydro-lyase (EC 4.2.1.84), encoded by MetaCyc_GH6P_2350_MONOMER. KEGG R04020.
- H2O + quinolinate(2-) ⇌ cis,cis-2-amino-3-(3-oxoprop-1-enyl)but-2-enedioate in the intracellular. R04293, no gene assigned. KEGG R04293.

Subsystem: Tryptophan metabolism